Path2Models BMID000000142456: Nicotinate and nicotinamide metabolism
Organism: Pseudomonas stutzeri (strain DSM 4166 / CMT.9.A)
16 reactions and 14 genes.
The model assigns no subsystems; reactions are grouped by the KEGG pathway of their KEGG reaction, so a group may be only a fragment of its pathway. Arrows are two-way because the pipeline did not curate directions.

- H(+) + hydrogen peroxide + Iminoaspartate <=> dioxygen + L-aspartate(1-) in the intracellular. L-aspartate:oxygen oxidoreductase (EC 1.4.3.16), encoded by PSTAA_1185.
- H(+) + H(+) + Iminoaspartate + NADPH <=> L-aspartate(1-) + NADP(+) in the intracellular. L-aspartate:NADP+ oxidoreductase (deaminating) (EC 1.4.1.21), encoded by PSTAA_1185.
- H(+) + H(+) + NADH(2-) + Iminoaspartate <=> L-aspartate(1-) + NAD(+) in the intracellular. L-aspartate:NAD+ oxidoreductase (deaminating) (EC 1.4.1.21), encoded by PSTAA_1185.
- H(+) + diphosphate(3-) + AMP + NAD(+) <=> NH4(+) + ATP + deamido-NAD(2-) in the intracellular. deamido-NAD+:ammonia ligase (AMP-forming) (EC 6.3.1.5, 6.3.5.1), encoded by PSTAA_1858.
- H2O + deamido-NAD(2-) <=> 2 H(+) + AMP + nicotinate beta-D-ribonucleotide in the intracellular. Deamino-NAD+ nucleotidohydrolase (EC 3.6.1.22, 3.6.1.9), encoded by PSTAA_2274.
- 2 H(+) + 5-phosphoribosyl diphosphate + quinolinate(2-) <=> diphosphate(3-) + CO(2) + nicotinate beta-D-ribonucleotide in the intracellular. Nicotinate-nucleotide:pyrophosphate phosphoribosyltransferase (carboxylating) (EC 2.4.2.19), encoded by PSTAA_3728.
- nicotinate beta-D-ribonucleotide + H2O <=> beta-D-ribosylnicotinate + phosphate in the intracellular. Nicotinate D-ribonucleotide phosphohydrolase (EC 3.1.3.5), encoded by PSTAA_1593 or PSTAA_4293.
- H(+) + nicotinate beta-D-ribonucleotide + ATP <=> diphosphate(3-) + deamido-NAD(2-) in the intracellular. ATP:nicotinamide-nucleotide adenylyltransferase (EC 2.7.7.1, 2.7.7.18), encoded by PSTAA_3867.
- H2O + ATP + deamido-NAD(2-) + L-glutamine zwitterion <=> H(+) + diphosphate(3-) + AMP + NAD(+) + L-glutamate in the intracellular. Deamido-NAD+:L-glutamine amido-ligase (AMP-forming) (EC 6.3.1.5, 6.3.5.1), encoded by PSTAA_1858.
- H2O + NAD(+) <=> 2 H(+) + AMP + beta-nicotinamide D-ribonucleotide in the intracellular. NAD+ phosphohydrolase (EC 3.6.1.22, 3.6.1.9, 6.5.1.2), encoded by PSTAA_2274.
- H(+) + ATP + beta-nicotinamide D-ribonucleotide <=> diphosphate(3-) + NAD(+) in the intracellular. ATP:nicotinamide-nucleotide adenylyltransferase (EC 2.7.7.1, 2.7.7.18), encoded by PSTAA_3867.
- H(+) + NADP(+) + ADP <=> ATP + NAD(+) in the intracellular. ATP:NAD+ 2'-phosphotransferase (EC 2.7.1.23), encoded by PSTAA_2528 or PSTAA_0144 or PSTAA_0145 or PSTAA_0146 or PSTAA_2768.
- NADPH + NAD(+) <=> NADH(2-) + NADP(+) in the intracellular. NADPH:NAD+ oxidoreductase (EC 1.6.1.1, 1.6.1.2), encoded by PSTAA_2768 or PSTAA_0144 or PSTAA_0145 or PSTAA_0146 or PSTAA_2528.
- H(+) + nicotinate + 5-phosphoribosyl diphosphate <=> diphosphate(3-) + nicotinate beta-D-ribonucleotide in the intracellular. Nicotinate D-ribonucleotide:diphosphate phosphoribosyltransferase (EC 2.4.2.11), encoded by PSTAA_3289.
- H2O + beta-nicotinamide D-ribonucleotide <=> beta-nicotinamide D-riboside + phosphate in the intracellular. Nicotinamide ribonucleotide phosphohydrolase (EC 3.1.3.5), encoded by PSTAA_1593 or PSTAA_4293.
- Iminoaspartate + glycerone phosphate <=> 2 H2O + quinolinate(2-) + phosphate in the intracellular. glycerone phosphate:iminosuccinate alkyltransferase (cyclizing) (EC 2.5.1.72), encoded by PSTAA_2918.